De Novo Triacylglycerol Biosynthesis TG(18:1(9Z)/22:2(13Z,16Z)/22:6(4Z,7Z,10Z,13Z,16Z,19Z)) (SMP0075356, PW076372)

Organism: Bos taurus
Category: Metabolite Pathway / Metabolic
Propagated by homology from SMP0022429

Steps:
1. NADH + Dihydroxyacetone phosphate + Hydrogen Ion => NAD + Glycerol 3-phosphate; catalyst: Glycerol-3-phosphate dehydrogenase [NAD(+)], cytoplasmic (GPD1)
2. Oleoyl-CoA + Glycerol 3-phosphate => Coenzyme A + LPA(18:1(9Z)/0:0); catalyst: Dihydroxyacetone phosphate acyltransferase (GNPAT)
3. Transport: LPA(18:1(9Z)/0:0) [Mitochondrial Outer Membrane] => LPA(18:1(9Z)/0:0) [Endoplasmic Reticulum Membrane]
4. LPA(18:1(9Z)/0:0) + Docosadienoyl-CoA => Coenzyme A + PA(18:1(9Z)/22:2(13Z,16Z)); catalyst: 1-acyl-sn-glycerol-3-phosphate acyltransferase alpha (AGPAT1)
5. Water + PA(18:1(9Z)/22:2(13Z,16Z)) => DG(18:1(9Z)/22:2(13Z,16Z)/0:0) + Phosphate; catalyst: Lipin 1 (LPIN1)
6. Docosahexaenoyl-CoA + DG(18:1(9Z)/22:2(13Z,16Z)/0:0) => Coenzyme A + TG(18:1(9Z)/22:2(13Z,16Z)/22:6(4Z,7Z,10Z,13Z,16Z,19Z)); catalyst: Diacylglycerol O-acyltransferase 1 (DGAT1)

Linked pathways:
Glycolysis via Dihydroxyacetone phosphate

Proteins:
Glycerol-3-phosphate dehydrogenase [NAD(+)], cytoplasmic (GPD1, Q5EA88); Dihydroxyacetone phosphate acyltransferase (GNPAT, A4IF87); Lipin 1 (LPIN1, E1BPE8); Diacylglycerol O-acyltransferase 1 (DGAT1, Q8MK44); 1-acyl-sn-glycerol-3-phosphate acyltransferase alpha (AGPAT1, Q95JH2)

Metabolites:
Coenzyme A; DG(18:1(9Z)/22:2(13Z,16Z)/0:0); Dihydroxyacetone phosphate; Docosadienoyl-CoA; Docosahexaenoyl-CoA; Glycerol 3-phosphate; Hydrogen Ion; LPA(18:1(9Z)/0:0); NAD; NADH; Oleoyl-CoA; PA(18:1(9Z)/22:2(13Z,16Z)); Phosphate; TG(18:1(9Z)/22:2(13Z,16Z)/22:6(4Z,7Z,10Z,13Z,16Z,19Z)); Water

Summary:
A triglyceride (TG, triacylglycerol, TAG, or triacylglyceride) is an ester derived from glycerol and three fatty acids. Triglycerides are the main constituents of body fat in humans and other animals, as well as vegetable fat. They are also present in the blood to enable the bidirectional transference of adipose fat and blood glucose from the liver, and are a major component of human skin oils (Wikipedia). De novo biosynthesis of triglycerides is also known as the phosphatidic acid pathway, and it is mainly associated with the liver and adipose tissue. All membrane-localized enzymes are coloured dark green in the image. First, dihydroxyacetone phosphate (or glycerone phosphate) from glycolysis is used by the cytosolic enzyme glycerol-3-phosphate dehydrogenase [NAD(+)] to synthesize sn-glycerol 3-phosphate. Second, the mitochondrial outer membrane enzyme glycerol-3-phosphate acyltransferase esterifies an acyl-group to the sn-1 position of sn-glycerol 3-phosphate to form 1-acyl-sn-glycerol 3-phosphate (lysophosphatidic acid or LPA). The next three steps are localized to the endoplasmic reticulum membrane. The enzyme 1-acyl-sn-glycerol-3-phosphate acyltransferase converts LPA into phosphatidic acid (1,2-diacyl-sn-glycerol 3-phosphate) by esterifying an acyl-group to the sn-2 position of the glycerol backbone. Next, magnesium-dependent phosphatidate phosphatase catalyzes the conversion of phosphatidic acid into diacylglycerol. Last, the enzyme diacylglycerol O-acyltransferase synthesizes triacylglycerol from diacylglycerol and a fatty acyl-CoA.

References:
PMID 8944226, PMID 16305752, PMID 11860120, PMID 19393038, PMID 11827942, PMID 12077321